EMBL GEMs Marmoricola scoriae DSM 22127: Galactose metabolism
Organism: Marmoricola scoriae DSM 22127
4 reactions and 2 genes.
The model file names no subsystems; reactions are grouped by the subsystem or pathway that their identifiers have in BiGG, VMH, KEGG or MetaCyc, so a group may be only a fragment of its pathway.

- Alpha-D-Galactose 1-phosphate + H+ + UTP <=> Diphosphate + UDPgalactose in the cytosol. Galactose 1 phosphate uridylyltransferase (EC 2.7.7.64), no gene assigned.
- H2O + Raffinose => D-Galactose + Sucrose in the cytosol. Raffinose galactohydrolase (EC 3.2.1.22), encoded by WP_091727060.1.
- H2O + Tryptophanyl-beta-D-glucuronide => D-Glucuronate + H+ + L-Tryptophan in the cytosol. Beta-glucuronidase (tryptophanyl), encoded by WP_091733734.1.
- L-Tryptophan + UDP-D-glucuronate <=> UDP + Tryptophanyl-beta-D-glucuronide in the cytosol. Glucuronosyltransferase (tryptophanyl), no gene assigned.